One subsystem of 1_base (AuReMe/MeneVal), a genome-scale metabolic model of an organism or community that the file does not name: 3 reactions and 4 genes.

reaction | equation | compartment | EC | gene rule | PMID
GTP cyclohydrolase I | H2O + GTP → H+ + formate + 7,8-dihydroneopterin 3'-triphosphate | cytosol | - | (c2688) or (c3360) | -
Putative 6-pyruvoyl tetrahydrobiopterin synthase | 7,8-dihydroneopterin 3'-triphosphate → (6R)-6-pyruvoyl-5,6,7,8-tetrahydropterin + triphosphate + H+ | cytosol | - | c3324 | -
dihydropterin deaminase | 7,8-dihydropterin + H2O + H+ → 7,8-dihydrolumazine + ammonium | cytosol | - | c3461 | -

Subsystem: drosopterin and aurodrosopterin biosynthesis